D-Alanine metabolism in Phycisphaera mikurensis NBRC 102666
Subsystem of KBase model GCF_000284115.1, a genome-scale metabolic model of Phycisphaera mikurensis NBRC 102666. It holds 3 reactions and 2 genes.
The model file names no subsystems; reactions are grouped by the subsystem or pathway that their identifiers have in BiGG, VMH, KEGG or MetaCyc, so a group may be only a fragment of its pathway.

- L-Alanine <-> D-Alanine in the cytosol. alanine racemase (EC 5.1.1.1), encoded by PSMK_RS04515.
- 2-Oxoglutarate + D-Alanine <-> Pyruvate + D-Glutamate in the cytosol. D-Alanine:2-oxoglutarate aminotransferase (EC 2.6.1.21), encoded by PSMK_RS08200.
- ATP + 2 D-Alanine -> ADP + Phosphate + H+ + Ala-Ala in the cytosol. D-AlanineD-Alanine ligase (ADP-forming) (EC 6.3.2.4), no gene assigned.

Genes: PSMK_RS08200, PSMK_RS04515